Cardiolipin Biosynthesis CL(18:1(9Z)/20:5(5Z,8Z,11Z,14Z,17Z)/20:5(5Z,8Z,11Z,14Z,17Z)/18:2(9Z,12Z)) (SMP0293299, PW298924)

Organism: Mus musculus
Category: Metabolite Pathway / Metabolic
Propagated by homology from PW217553

Description:
Cardiolipin (CL) is an important component of the inner mitochondrial membrane where it constitutes about 20% of the total lipid composition. It is essential for the optimal function of numerous enzymes that are involved in mitochondrial energy metabolism (Wikipedia). Cardiolipin biosynthesis occurs mainly in the mitochondria, but there also exists an alternative synthesis route for CDP-diacylglycerol that takes place in the endoplasmic reticulum. This second route may supplement this pathway. All membrane-localized enzymes are coloured dark green in the image. First, dihydroxyacetone phosphate (or glycerone phosphate) from glycolysis is used by the cytosolic enzyme glycerol-3-phosphate dehydrogenase [NAD(+)] to synthesize sn-glycerol 3-phosphate. Second, the mitochondrial outer membrane enzyme glycerol-3-phosphate acyltransferase esterifies an acyl-group to the sn-1 position of sn-glycerol 3-phosphate to form 1-acyl-sn-glycerol 3-phosphate (lysophosphatidic acid or LPA). Third, the enzyme 1-acyl-sn-glycerol-3-phosphate acyltransferase converts LPA into phosphatidic acid (PA or 1,2-diacyl-sn-glycerol 3-phosphate) by esterifying an acyl-group to the sn-2 position of the glycerol backbone. PA is then transferred to the inner mitochondrial membrane to continue cardiolipin synthesis. Fourth, magnesium-dependent phosphatidate cytidylyltransferase catalyzes the conversion of PA into CDP-diacylglycerol. Fifth, CDP-diacylglycerol--glycerol-3-phosphate 3-phosphatidyltransferase synthesizes phosphatidylglycerophosphate (PGP). Sixth, phosphatidylglycerophosphatase and protein-tyrosine phosphatase dephosphorylates PGP to form phosphatidylglycerol (PG). Last, cardiolipin synthase catalyzes the synthesis of cardiolipin by transferring a phosphatidyl group from a second CDP-diacylglycerol to PG. It requires a divalent metal cation cofactor.

Proteins:
Glycerol-3-phosphate dehydrogenase [NAD(+)], cytoplasmic (Gpd1, P13707); Glycerol-3-phosphate dehydrogenase [NAD(+)], cytoplasmic (Gpd1, Q5DTS5); 1-Acyl-sn-glycerol-3-phosphate acyltransferase epsilon (Agpat5, Q9D1E8); 1-acyl-sn-glycerol-3-phosphate acyltransferase epsilon (Agpat5, Q8CGN6); Phosphatidate cytidylyltransferase 2 (Cds2, Q99L43); Phosphatidate cytidylyltransferase 2 (Cds2, Q6NSU1); CDP-diacylglycerol--glycerol-3-phosphate 3-phosphatidyltransferase, mitochondrial (Pgs1, Q8BHF7); CDP-diacylglycerol--glycerol-3-phosphate 3-phosphatidyltransferase, mitochondrial (Pgs1, Q8R4R7); Phosphatidylglycerophosphatase and protein-tyrosine phosphatase 1 (Ptpmt1, Q66GT5); Phosphatidylglycerophosphatase and protein-tyrosine phosphatase 1 (Ptpmt1, Q9D622); Glycerol-3-phosphate acyltransferase; Cardiolipin synthase

Genes in the diagram:
Gpam, Crls1

Metabolites:
CDP-DG(18:1(9Z)/20:5(5Z,8Z,11Z,14Z,17Z)); Coenzyme A; Cytidine monophosphate; Cytidine triphosphate; Dihydroxyacetone phosphate; Eicosapentaenoyl-CoA; Glycerol 3-phosphate; Hydrogen Ion; LysoPA(18:1(9Z)/0:0); NAD; NADH; Oleoyl-CoA; PA(18:1(9Z)/20:5(5Z,8Z,11Z,14Z,17Z)); PG(16:0/16:0); PGP(18:1(9Z)/20:5(5Z,8Z,11Z,14Z,17Z)); Phosphate; Pyrophosphate; Water

Reactions among these elements:
1. Dihydroxyacetone phosphate + NADH => Glycerol 3-phosphate + NAD; enzyme: Glycerol-3-phosphate dehydrogenase [NAD(+)], cytoplasmic (Gpd1)
2. CDP-DG(18:1(9Z)/20:5(5Z,8Z,11Z,14Z,17Z)) + Glycerol 3-phosphate => PGP(18:1(9Z)/20:5(5Z,8Z,11Z,14Z,17Z)) + Cytidine monophosphate; enzyme: CDP-diacylglycerol--glycerol-3-phosphate 3-phosphatidyltransferase, mitochondrial
3. Oleoyl-CoA + Glycerol 3-phosphate => Coenzyme A + LysoPA(18:1(9Z)/0:0); enzyme: Glycerol-3-phosphate acyltransferase (Gpam), glycerol-3-phosphate acyltransferase
4. LysoPA(18:1(9Z)/0:0) + Eicosapentaenoyl-CoA => Coenzyme A + PA(18:1(9Z)/20:5(5Z,8Z,11Z,14Z,17Z)); enzyme: 1-Acyl-sn-glycerol-3-phosphate acyltransferase epsilon

References:
PMID 3027100, PMID 3755721, PMID 3015943, PMID 1721057, PMID 16682971, PMID 16141072